ModelinRefCondition_asn_L_c (bgoli/cbmpy-dev): Porphyrin and chlorophyll metabolism
Organism: an organism or community that the file does not name
19 reactions.
The model file names no subsystems; reactions are grouped by the subsystem or pathway that their identifiers have in BiGG, VMH, KEGG or MetaCyc, so a group may be only a fragment of its pathway.

1. precorrin-6A reductase (PC6AR), EC 1.3.1.54
   H+ + NADPH + Precorrin 6A -> NADP+ + Precorrin 6B  (cytosol)

2. precorrin-6Y C5,15-methyltransferase (decarboxylating) (PC6YM), EC 2.1.1.132
   2 S-Adenosyl-L-methionine + Precorrin 6B -> 2 H+ + CO2 + 2 S-Adenosyl-L-homocysteine + Precorrin 8  (cytosol)

3. Hydrogenobyrinate  <=> Hydrogenobyrinate a,c diamide (R05224)
   2 ATP + H2O + 2 L-Glutamine + Reduced ferredoxin + Hydrogenobyrinate -> 2 ADP + H+ + Diphosphate + 2 L-Glutamate + Oxidized ferredoxin + Hydrogenobyrinate a,c diamide  (cytosol)

4. chlorophyll a synthase (CHPHYS), EC 2.5.1.62
   H+ + Chlorophyllide a + Phytyl diphosphate -> Diphosphate + Chlorophyll a  (cytosol)

5. precorrin-2 C20-methyltransferase (PC20M), EC 2.1.1.130
   S-Adenosyl-L-methionine + dihydrosirohydrochlorin -> H+ + S-Adenosyl-L-homocysteine + Precorrin 3 A  (cytosol)

6. Precorrin 3A + Oxygen <=> Precorrin 3B (R05217)
   H+ + 0.5 O2 + Precorrin 3 A -> Precorrin 3B  (cytosol)

7. precorrin-3B C17-methyltransferase (PC17M), EC 2.1.1.131
   S-Adenosyl-L-methionine + Precorrin 3B -> 3 H+ + S-Adenosyl-L-homocysteine + Precorrin 4  (cytosol)

8. precorrin-4 C11-methyltransferase (PC11M), EC 2.1.1.133
   S-Adenosyl-L-methionine + Precorrin 4 -> H+ + S-Adenosyl-L-homocysteine + Precorrin 5  (cytosol)

9. cob(I)yrinic acid a,c-diamide adenosyltransferase (CYRDAAT), EC 2.5.1.17
   ATP + H+ + Cob(I)yrinate a,c diamide -> Adenosyl cobyrinate diamide + Inorganic triphosphate  (cytosol)

10. uroporphyrinogen decarboxylase (uroporphyrinogen I) (UPPDC2), EC 4.1.1.37
   4 H+ + Uroporphyrinogen I -> 4 CO2 + Coproporphyrinogen I  (cytosol)

11. Mg-protoporphyrin IX magnesium-lyase (MPML), EC 6.6.1.1
   ATP + H2O + Protoporphyrin + magnesium <-> ADP + 3 H+ + Phosphate + Magnesium protoporphyrin  (cytosol)

12. S-adenosyl-L-methionine_magnesium-protoporphyrin-IX O-methyltransferase (MPOMT), EC 2.1.1.11
   S-Adenosyl-L-methionine + Magnesium protoporphyrin -> S-Adenosyl-L-homocysteine + Magnesium protoporphyrin monomethyl ester  (cytosol)

13. magnesium-protoporphyrin-IX 13-monomethyl ester,NADPH_h2o oxidoreductase (hydroxylating) (MPOMC2)
   H2O + NADP+ + Magnesium protoporphyrin monomethyl ester -> H+ + NADPH + 13(1)-Hydroxy-magnesium-protoporphyrin IX 13-monomethyl ester  (cytosol)

14. magnesium-protoporphyrin-IX 13-monomethyl ester,NADPH_oxygen oxidoreductase (hydroxylating) (MPOMMM), EC 1.14.13.81
   H+ + O2 + NADPH + 13(1)-Hydroxy-magnesium-protoporphyrin IX 13-monomethyl ester -> 2 H2O + NADP+ + 13(1)-Oxo-magnesium-protoporphyrin IX 13-monomethyl ester  (cytosol)

15. magnesium-protoporphyrin-IX 13-monomethyl ester NADPH_oxygen oxidoreductase (hydroxylating) (MPOMOR), EC 1.14.13.81
   H+ + O2 + NADPH + 13(1)-Oxo-magnesium-protoporphyrin IX 13-monomethyl ester -> 2 H2O + NADP+ + Divinylprotochlorophyllide  (cytosol)

16. divinyl protochlorophyllide a 8-vinyl-reductase (DVOCHR), EC 1.3.1.75
   H+ + NADPH + Divinylprotochlorophyllide -> NADP+ + Protochlorophyllide  (cytosol)

17. magnesium-protoporphyrin-IX 13-monomethyl ester,NADPH (MPOMOR2)
   NADP+ + 13(1)-Oxo-magnesium-protoporphyrin IX 13-monomethyl ester -> H+ + NADPH + Divinylprotochlorophyllide  (cytosol)

18. magnesium-protoporphyrin-IX 13-monomethyl ester,NADPH (MPOMMM2)
   NADP+ + 13(1)-Hydroxy-magnesium-protoporphyrin IX 13-monomethyl ester -> H+ + NADPH + 13(1)-Oxo-magnesium-protoporphyrin IX 13-monomethyl ester  (cytosol)

19. magnesium-protoporphyrin-IX 13-monomethyl ester,NADPH_oxygen oxidoreductase (hydroxylating) (MPOMC1), EC 1.14.13.81
   H+ + O2 + NADPH + Magnesium protoporphyrin monomethyl ester -> H2O + NADP+ + 13(1)-Hydroxy-magnesium-protoporphyrin IX 13-monomethyl ester  (cytosol)